One subsystem of AGORA2 Helicobacter pylori Hp P 25, a genome-scale metabolic model of Helicobacter pylori Hp P 25, version 2.01: 3 reactions and 4 genes.
Reactions are grouped by the subsystem they have in other AGORA2 strains.

1. Aminobutyraldehyde Dehydrogenase, EC 1.2.1.-, 1.2.1.19, 1.2.1.3
   4-Aminobutanal + H2O + NAD+ → 4-Aminobutanoate + 2 H+ + NADH  (cytoplasm)
   Genes: AYS10_RS07010 or WP_000860904.1
   Rhea 19108; KEGG R02549; MetaNetX MNXR95191

2. Aspartate 1-Decarboxylase, EC 4.1.1.11, 4.1.1.15
   L-aspartate + H+ → beta-alanine + CO2  (cytoplasm)
   Genes: 992084.3.269.peg
   Rhea 19500; KEGG R00489; MetaNetX MNXR96077

3. beta-Alanyl-N(pai)-methyl-L-histidine hydrolase
   Anserine + H2O ⇌ 3-Methylhistidine + beta-alanine  (cytoplasm)
   Genes: AYS10_RS03215

Subsystem: Beta-alanine metabolism